Porphyrin and chlorophyll metabolism in an organism or community that the file does not name
Subsystem of bin13.mdl (vicru93/Community-scale-metabolic-modelling-in-AD), a genome-scale metabolic model of an organism or community that the file does not name. It holds 30 reactions and 31 genes.
The model file names no subsystems; reactions are grouped by the subsystem or pathway that their identifiers have in BiGG, VMH, KEGG or MetaCyc, so a group may be only a fragment of its pathway.

1. L-threonine-O-3-phosphate carboxy-lyase, EC 4.1.1.81
   H+ + L-Threonine phosphate => CO2 + (R)-1-Aminopropan-2-yl phosphate  (cytosol)
   Genes: bin13_SPAdes_re-assembly_contigs.fa_assembly.RAST.CDS.436 and bin13_SPAdes_re-assembly_contigs.fa_assembly.RAST.CDS.436_mRNA

2. adenosylcobyric acid:(R)-1-aminopropan-2-yl phosphate ligase, EC 6.3.1.10
   ATP + (R)-1-Aminopropan-2-yl phosphate + Adenosylcobyric acid => ADP + Phosphate + H+ + Adenosyl cobinamide phosphate  (cytosol)
   Genes: bin13_SPAdes_re-assembly_contigs.fa_assembly.RAST.CDS.437 and bin13_SPAdes_re-assembly_contigs.fa_assembly.RAST.CDS.437_mRNA

3. Adenosyl cobinamide phosphate guanyltransferase, EC 2.7.7.62
   GTP + Adenosyl cobinamide phosphate => PPi + H+ + Adenosylcobinamide-GDP  (cytosol)

4. Adenosylcobalamin 5'-phosphate synthase, EC 2.7.8.26
   alpha-Ribazole + Adenosylcobinamide-GDP <=> H+ + GMP + Calomide  (cytosol)
   Genes: bin13_SPAdes_re-assembly_contigs.fa_assembly.RAST.CDS.1784_mRNA and bin13_SPAdes_re-assembly_contigs.fa_assembly.RAST.CDS.1784

5. adenosylcobyric acid synthase (glutamine-hydrolysing), EC 6.3.5.10
   4 H2O + 4 ATP + 4 L-Glutamine + Adenosyl cobyrinate diamide => 4 ADP + 4 Phosphate + 4 L-Glutamate + 4 H+ + Adenosylcobyric acid  (cytosol)
   Genes: bin13_SPAdes_re-assembly_contigs.fa_assembly.RAST.CDS.435_mRNA and bin13_SPAdes_re-assembly_contigs.fa_assembly.RAST.CDS.435

6. adenosylcobyric acid:(R)-1-aminopropan-2-ol ligase (ADP-forming), EC 6.3.1.10
   ATP + 1-Aminopropan-2-ol + Adenosylcobyric acid => ADP + Phosphate + H+ + Adenosyl cobinamide  (cytosol)
   Genes: bin13_SPAdes_re-assembly_contigs.fa_assembly.RAST.CDS.437 and bin13_SPAdes_re-assembly_contigs.fa_assembly.RAST.CDS.437_mRNA

7. Adenosyl cobinamide kinase, EC 2.7.1.156
   ATP + Adenosyl cobinamide => ADP + H+ + Adenosyl cobinamide phosphate  (cytosol)

8. Nicotinate-nucleotide:dimethylbenzimidazole phospho-D-ribosyltransferase, EC 2.4.2.21
   Nicotinate ribonucleotide + Dimethylbenzimidazole <=> H+ + Niacin + alpha-Ribazole 5'-phosphate  (cytosol)
   Genes: bin13_SPAdes_re-assembly_contigs.fa_assembly.RAST.CDS.1786 and bin13_SPAdes_re-assembly_contigs.fa_assembly.RAST.CDS.1482 and bin13_SPAdes_re-assembly_contigs.fa_assembly.RAST.CDS.1786_mRNA and bin13_SPAdes_re-assembly_contigs.fa_assembly.RAST.CDS.1482_mRNA

9. alpha-ribazole 5-phosphate phosphatase, EC 3.1.3.73
   H2O + alpha-Ribazole 5'-phosphate => Phosphate + alpha-Ribazole  (cytosol)
   Genes: bin13_SPAdes_re-assembly_contigs.fa_assembly.RAST.CDS.1782_mRNA and bin13_SPAdes_re-assembly_contigs.fa_assembly.RAST.CDS.1782

10. precorrin-3B C17-methyltransferase, EC 2.1.1.131
   S-Adenosyl-L-methionine + Cobalt-precorrin 3 <=> S-Adenosyl-homocysteine + Cobalt-precorrin 4  (cytosol)
   Genes: bin13_SPAdes_re-assembly_contigs.fa_assembly.RAST.CDS.439 and bin13_SPAdes_re-assembly_contigs.fa_assembly.RAST.CDS.439_mRNA

11. cobalt-precorrin-4 methyltransferase, EC 2.1.1.133
   S-Adenosyl-L-methionine + Cobalt-precorrin 4 <=> S-Adenosyl-homocysteine + H+ + Cobalt-precorrin 5  (cytosol)
   Genes: bin13_SPAdes_re-assembly_contigs.fa_assembly.RAST.CDS.441 and bin13_SPAdes_re-assembly_contigs.fa_assembly.RAST.CDS.441_mRNA

12. S-adenosyl-L-methionine:cobalt-precorrin-5B (C1)-methyltransferase, EC 2.1.1.195
   S-Adenosyl-L-methionine + Cobalt-precorrin 5B <=> S-Adenosyl-homocysteine + H+ + Cobalt-precorrin 6  (cytosol)
   Genes: bin13_SPAdes_re-assembly_contigs.fa_assembly.RAST.CDS.442 and bin13_SPAdes_re-assembly_contigs.fa_assembly.RAST.CDS.442_mRNA

13. rxn07588, EC 2.1.1.-, 2.1.1.132
   S-Adenosyl-L-methionine + Cobalt-precorrin 6B <=> S-Adenosyl-homocysteine + H+ + Cobalt-precorrin 7  (cytosol)
   Genes: bin13_SPAdes_re-assembly_contigs.fa_assembly.RAST.CDS.438

14. S-adenosyl-L-methionine:precorrin-7 C15-methyltransferase (C-12-decarboxylating), EC 2.1.1.196
   S-Adenosyl-L-methionine + Cobalt-precorrin 7 => CO2 + S-Adenosyl-homocysteine + Cobalt-precorrin 8  (cytosol)
   Genes: bin13_SPAdes_re-assembly_contigs.fa_assembly.RAST.CDS.438

15. precorrin-8X methylmutase, EC 5.4.1.2, 5.4.99.60
   2 H+ + Cobalt-precorrin 8 <=> Cobyrinate  (cytosol)
   Genes: bin13_SPAdes_re-assembly_contigs.fa_assembly.RAST.CDS.443_mRNA and bin13_SPAdes_re-assembly_contigs.fa_assembly.RAST.CDS.443

16. cobyrinate:L-glutamine amido-ligase (ADP-forming), EC 6.3.5.11
   2 H2O + 2 ATP + 2 L-Glutamine + Cobyrinate => 2 ADP + 2 Phosphate + 2 L-Glutamate + 2 H+ + Cob(II)yrinate diamide  (cytosol)
   Genes: bin13_SPAdes_re-assembly_contigs.fa_assembly.RAST.CDS.444 and bin13_SPAdes_re-assembly_contigs.fa_assembly.RAST.CDS.444_mRNA

17. S-adenosyl-L-methionine:cobalt-precorrin-7 C5-methyltransferase, EC 2.1.1.289
   S-Adenosyl-L-methionine + Cobalt-precorrin 7 => S-Adenosyl-homocysteine + H+ + Cobalt-precorrin 8  (cytosol)
   Genes: bin13_SPAdes_re-assembly_contigs.fa_assembly.RAST.CDS.438

18. precorrin-6A reductase, EC 1.3.1.54
   NADPH + H+ + Cobalt-precorrin 6 <=> NADP + Cobalt-precorrin 6B  (cytosol)
   Genes: bin13_SPAdes_re-assembly_contigs.fa_assembly.RAST.CDS.438

19. cobalt-precorrin 5A acylhydrolase, EC 3.7.1.12
   H2O + Cobalt-precorrin 5 <=> Acetaldehyde + Cobalt-precorrin 5B  (cytosol)
   Genes: bin13_SPAdes_re-assembly_contigs.fa_assembly.RAST.CDS.440_mRNA and bin13_SPAdes_re-assembly_contigs.fa_assembly.RAST.CDS.440

20. 5-aminolevulinate hydro-lyase (adding 5-aminolevulinate and cyclizing; porphobilinogen-forming), EC 4.2.1.24
   2 5-Aminolevulinate => 2 H2O + H+ + Porphobilinogen  (cytosol)

21. porphobilinogen:(4-[2-carboxyethyl]-3-[carboxymethyl]pyrrol-2-yl)methyltransferase (hydrolysing), EC 4.3.1.8, 2.5.1.61
   4 Porphobilinogen + H2O => Hydroxymethylbilane + 4 NH3  (cytosol)

22. Hydroxymethylbilane hydro-lyase(cyclizing), EC 4.2.1.75
   Hydroxymethylbilane => UroporphyrinogenIII + H2O  (cytosol)

23. S-Adenosyl-L-methionine:uroporphyrin-III C-methyltransferase, EC 2.1.1.107
   2 S-Adenosyl-L-methionine + UroporphyrinogenIII => 2 S-Adenosyl-homocysteine + H+ + Precorrin 2  (cytosol)

24. S-Adenosyl-L-methionine:uroporphyrin-III C-methyltransferase, EC 1.3.1.76
   Precorrin 2 + NAD => NADH + 2 H+ + Sirohydrochlorin  (cytosol)

25. sirohydrochlorin cobalt-lyase, EC 4.99.1.3
   Co2+ + Sirohydrochlorin <=> 2 H+ + Cobalt-precorrin 2  (cytosol)
   Genes: bin13_SPAdes_re-assembly_contigs.fa_assembly.RAST.CDS.449_mRNA and bin13_SPAdes_re-assembly_contigs.fa_assembly.RAST.CDS.1031 and bin13_SPAdes_re-assembly_contigs.fa_assembly.RAST.CDS.448 and bin13_SPAdes_re-assembly_contigs.fa_assembly.RAST.CDS.449

26. S-Adenosyl-L-methionine:uroporphyrin-III C-methyltransferase, EC 4.99.1.4
   Sirohydrochlorin + Fe2+ => 2 H+ + Siroheme  (cytosol)

27. Uroporphyrinogen-III carboxy-lyase, EC 4.1.1.37
   4 H+ + UroporphyrinogenIII => 4 CO2 + CoproporphyrinogenIII  (cytosol)

28. coproporphyrinogen-III:S-adenosyl-L-methionine oxidoreductase(decarboxylating), EC 1.3.98.3, 1.3.99.22
   CoproporphyrinogenIII + 2 S-Adenosyl-L-methionine => 2 CO2 + 2 L-Methionine + ProtoporphyrinogenIX + 2 5'-Deoxyadenosine  (cytosol)

29. ATP:cobinamide Cobeta-adenosyltransferase, EC 2.5.1.17
   ATP + H+ + Cobinamide => Triphosphate + Adenosyl cobinamide  (cytosol)

30. protoheme ferro-lyase (protoporphyrin-forming), EC 4.99.1.1
   Protoporphyrin + Fe2+ => Heme + 2 H+  (cytosol)